AGORA2 Enterococcus faecium E6045: Aminosugar metabolism
Organism: Enterococcus faecium E6045
13 reactions and 13 genes.

1. N-acetylneuraminate synthase (ACNAMS), EC 2.5.1.56, 4.1.3.19
   N-acetyl-D-mannosamine + H2O + Phosphoenolpyruvate => N-acetylneuraminate + phosphate  (cytosol)
   Genes: OMC_RS11640

2. Hexosaminidase (AHEXASE3), EC 3.2.1.52
   N,N-diacetylchitobiose + H2O <=> 2 N-acetyl-D-glucosamine  (cytosol)
   Genes: OMC_RS18800

3. N-Acetylglucosamine Kinase (ACGAMK), EC 2.7.1.59
   N-acetyl-D-glucosamine + ATP => N-acetyl-D-glucosamine 6-phosphate(2-) + ADP + H+  (cytosol)

4. N-Acetylglucosamine-6-Phosphate Deacetylase (AGDC), EC 3.5.1.25
   N-acetyl-D-glucosamine 6-phosphate(2-) + H2O => Acetate + D-Glucosamine 6-phosphate  (cytosol)
   Genes: OMC_RS13260

5. Glucosamine-6-Phosphate Deaminase (G6PDA), EC 3.5.99.6
   D-Glucosamine 6-phosphate + H2O => D-Fructose 6-phosphate + Ammonium  (cytosol)
   Genes: OMC_RS18405

6. Glutamine-Fructose-6-Phosphate Transaminase (GF6PTA), EC 2.6.1.16
   D-Fructose 6-phosphate + L-glutamine => D-Glucosamine 6-phosphate + L-glutamate  (cytosol)
   Genes: 1138936.3.1728.peg

7. N-acetylmannosamine 6-phosphate epimerase (AMANAPEr), EC 5.1.3.9
   N-acetyl-D-mannosamine 6-phosphate(2-) <=> N-acetyl-D-glucosamine 6-phosphate(2-)  (cytosol)
   Genes: OMC_RS20225 or OMC_RS14625

8. N-Acetyl-D-Mannosamine Kinase (AMANK), EC 2.7.1.60
   N-acetyl-D-mannosamine + ATP => N-acetyl-D-mannosamine 6-phosphate(2-) + ADP + H+  (cytosol)
   Genes: OMC_RS16815

9. UDP-N-Acetylglucosamine Diphosphorylase (UAGDP), EC 2.7.7.23
   N-Acetyl-D-glucosamine 1-phosphate + H+ + UTP => Diphosphate + UDP-N-acetyl-alpha-D-glucosamine(2-)  (cytosol)
   Genes: 1138936.3.41_5_4.peg

10. UDP-N-acetylglucosamine 2-epimerase (UAG2E), EC 5.1.3.14
   UDP-N-acetyl-alpha-D-glucosamine(2-) <=> UDP-N-acetyl-D-mannosamine  (cytosol)

11. beta-1,4-N-acetylmannosaminyltransferase (UACMAMAT), EC 2.4.1.187
   UDP-N-acetyl-D-mannosamine + Undecaprenyl diphospho N-acetyl-glucosamine <=> N-Acetyl-beta-D-mannosaminyl-1,4-N-acetyl-D- glucosaminyldiphosphoundecaprenol + H+ + UDP  (cytosol)

12. UDP-N-Acetylglucosamine 4-Epimerase (UAG4E), EC 5.1.3.7
   UDP-N-acetyl-alpha-D-glucosamine(2-) <=> UDP-N-acetyl-D-galactosamine(2-)  (cytosol)
   Genes: OMC_RS15770 or OMC_RS11675

13. UDP-N-acetylglucosamine 1-carboxyvinyltransferase (EC 2.5.1.7) (UAGCVT_r)
   Phosphoenolpyruvate + UDP-N-acetyl-alpha-D-glucosamine(2-) <=> phosphate + UDP-N-acetyl-3-O-(1-carboxyvinyl)-D-glucosamine  (cytosol)
   Genes: OMC_RS16835 or OMC_RS10725

Genes: OMC_RS11640, OMC_RS13260, OMC_RS18800, OMC_RS20225, OMC_RS14625, OMC_RS16815, OMC_RS18405, 1138936.3.1728.peg, OMC_RS15770, OMC_RS11675, OMC_RS16835, OMC_RS10725, 1138936.3.41_5_4.peg